One subsystem of KBase model GCF_001021935.1, a genome-scale metabolic model of Xanthomonas translucens pv. undulosa: 3 reactions and 3 genes.
The model file names no subsystems; reactions are grouped by the subsystem or pathway that their identifiers have in BiGG, VMH, KEGG or MetaCyc, so a group may be only a fragment of its pathway.

1. ATP:D-fructose-6-phosphate 1-phosphotransferase, EC 2.7.1.11
   ATP + D-fructose-6-phosphate <-> ADP + H+ + D-fructose-1,6-bisphosphate  (cytosol)
   Genes: FD63_RS14740

2. D-Fructose-1,6-bisphosphate 1-phosphohydrolase, EC 3.1.3.11
   H2O + D-fructose-1,6-bisphosphate -> Phosphate + D-fructose-6-phosphate  (cytosol)
   Genes: FD63_RS00095

3. D-fructose-1,6-bisphosphate D-glyceraldehyde-3-phosphate-lyase (glycerone-phosphate-forming), EC 4.1.2.13
   D-fructose-1,6-bisphosphate <-> Glycerone-phosphate + Glyceraldehyde3-phosphate  (cytosol)
   Genes: FD63_RS14360

Genes: FD63_RS14740, FD63_RS00095, FD63_RS14360

Subsystem: Methane metabolism